Thiamine metabolism in Pseudomonas aeruginosa
Subsystem of Pseudomonas_aeruginosa_W45909_SEED_model (liaochen1988/Source_code_for_Pseudomonas_Metabolomics_Paper), a genome-scale metabolic model of Pseudomonas aeruginosa. It holds 6 reactions and 5 genes.
The model file names no subsystems; reactions are grouped by the subsystem or pathway that their identifiers have in BiGG, VMH, KEGG or MetaCyc, so a group may be only a fragment of its pathway.

1. ATP:4-amino-5-hydroxymethyl-2-methylpyrimidine 5-phosphotransferase (rxn02484_c0), EC 2.7.1.49
   ATP + Toxopyrimidine <=> ADP + H+ + 4-Amino-5-phosphomethyl-2-methylpyrimidine  (cytosol_0)
   Genes: fig|287.6636.peg.1008

2. ATP:4-amino-2-methyl-5-phosphomethylpyrimidine phosphotransferase (rxn03108_c0), EC 2.7.4.7
   ATP + H+ + 4-Amino-5-phosphomethyl-2-methylpyrimidine <=> ADP + 4-Amino-2-methyl-5-diphosphomethylpyrimidine  (cytosol_0)
   Genes: fig|287.6636.peg.1008

3. 2 methyl 4 amino 5 hydroxymethylpyrimidine diphosphate 4 methyl 5 2 phosphoethyl thiazole 2 methyl 4 aminopyridine 5 methenyltransferase (rxn02305_c0), EC 2.5.1.3
   4-Methyl-5--2-phosphoethyl-thiazole + 4-Amino-2-methyl-5-diphosphomethylpyrimidine <=> PPi + Thiamine phosphate  (cytosol_0)
   Genes: fig|287.6636.peg.1007

4. ATP:thiamin-phosphate phosphotransferase (rxn00438_c0), EC 2.7.4.16
   ATP + H+ + Thiamine phosphate <=> ADP + TPP  (cytosol_0)
   Genes: fig|287.6636.peg.931

5. glycine oxidase (rxn07295_c0), EC 1.4.3.19
   Glycine => 3 H+ + Iminoglycine  (cytosol_0)
   Genes: fig|287.6636.peg.5310

6. 1-Deoxy-D-xylulose-5-phosphate pyruvate-lyase (carboxylating) (rxn03909_c0), EC 2.2.1.7
   Pyruvate + H+ + Glyceraldehyde3-phosphate => CO2 + 1-deoxy-D-xylulose5-phosphate  (cytosol_0)
   Genes: fig|287.6636.peg.938